AGORA2 Acinetobacter baumannii OIFC109: Transport, periplasmatic (part 1 of 2)
Organism: Acinetobacter baumannii OIFC109
309 reactions.

- 2-Hydroxyphenylacetate [extracellular space] <-> 2-Hydroxyphenylacetate [periplasm]. 2-Hydroxyphenylacetate diffusion extracellular to periplasm, no gene assigned.
- 2-Hydroxyphenylacetate [periplasm] + H+ [periplasm] <-> 2-Hydroxyphenylacetate [cytosol] + H+ [cytosol]. 2-Hydroxyphenylacetate transport in via proton symport reversible, periplasmatic, no gene assigned.
- 4-Aminobutanoate [extracellular space] <-> 4-Aminobutanoate [periplasm]. 4-Aminobutanoate diffusion extracellular to periplasm, no gene assigned.
- 4-Aminobutanoate [periplasm] + H+ [periplasm] <-> 4-Aminobutanoate [cytosol] + H+ [cytosol]. Transport of 4-Aminobutyrate  via Proton Symport, Reversible, periplasmatic, no gene assigned.
- 4-hydroxyphenylacetate [extracellular space] <-> 4-hydroxyphenylacetate [periplasm]. 4-hydroxyphenylacetate diffusion extracellular to periplasm, no gene assigned.
- 4-hydroxyphenylacetate [periplasm] + H+ [periplasm] <-> 4-hydroxyphenylacetate [cytosol] + H+ [cytosol]. hydroxyphenylacetate transport in via proton symporter, periplasmatic, no gene assigned.
- 7-Aminoclonazepam [extracellular space] <-> 7-Aminoclonazepam [periplasm]. 7-Aminoclonazepam diffusion extracellular to periplasm, no gene assigned.
- 7-Aminoclonazepam [periplasm] <-> 7-Aminoclonazepam [cytosol]. 7-Aminoclonazepam transport, reversible, hypothetical reaction, periplasmatic, no gene assigned.
- Acetoacetate [extracellular space] <-> Acetoacetate [periplasm]. acetoacetate diffusion extracellular to periplasm, no gene assigned.
- Acetoacetate [periplasm] + H+ [periplasm] <-> Acetoacetate [cytosol] + H+ [cytosol]. Acetoacetate Transport via Proton Symport, periplasmatic, no gene assigned.
- Acetaldehyde [extracellular space] <-> Acetaldehyde [periplasm]. acetaldehyde diffusion extracellular to periplasm, no gene assigned.
- Acetaldehyde [periplasm] <-> Acetaldehyde [cytosol]. Acetaldehyde Reversible Transport, periplasmatic, no gene assigned.
- N-acetyl-D-glucosamine [extracellular space] <-> N-acetyl-D-glucosamine [periplasm]. N-acetyl-D-glucosamine diffusion extracellular to periplasm, no gene assigned.
- N-acetyl-D-glucosamine [periplasm] + Phosphoenolpyruvate [cytosol] -> N-acetyl-D-glucosamine 6-phosphate(2-) [cytosol] + Pyruvate [cytosol]. N-Acetyl-D-glucosamine transport via PEP:Pyr PTS, periplasmatic, no gene assigned.
- Acetate [extracellular space] <-> Acetate [periplasm]. acetate diffusion extracellular to periplasm, no gene assigned.
- Acetate [periplasm] <-> Acetate [cytosol]. acetate transporter, periplasmatic, no gene assigned.
- Adenine [extracellular space] <-> Adenine [periplasm]. Adenine diffusion extracellular to periplasm, no gene assigned.
- Adenosylcobalamin [extracellular space] <-> Adenosylcobalamin [periplasm]. Adenosylcobalamin diffusion extracellular to periplasm, no gene assigned.
- Adenosylcobalamin [periplasm] + ATP [cytosol] + H2O [cytosol] -> Adenosylcobalamin [cytosol] + ADP [cytosol] + H+ [cytosol] + phosphate [cytosol]. Adenosylcobalamin transport via ABC system, periplasmatic, no gene assigned.
- 2-Oxoglutarate [extracellular space] <-> 2-Oxoglutarate [periplasm]. 2-Oxoglutarate diffusion extracellular to periplasm, no gene assigned.
- 2-Oxoglutarate [periplasm] + H+ [periplasm] <-> 2-Oxoglutarate [cytosol] + H+ [cytosol]. 2-oxoglutarate reversible transport via symport, periplasmatic, no gene assigned.
- L-alanyl-L-aspartate [extracellular space] <-> L-alanyl-L-aspartate [periplasm]. L-alanyl-L-aspartate diffusion extracellular to periplasm, no gene assigned.
- L-alanyl-L-aspartate [periplasm] + ATP [cytosol] + H2O [cytosol] -> ADP [cytosol] + L-alanyl-L-aspartate [cytosol] + H+ [cytosol] + phosphate [cytosol]. L-alanyl-L-aspartate transport via ABC system, periplasmatic, no gene assigned.
- L-alanyl-L-glutamine [extracellular space] <-> L-alanyl-L-glutamine [periplasm]. L-alanyl-L-glutamine diffusion extracellular to periplasm, no gene assigned.
- L-alanyl-L-glutamine [periplasm] + ATP [cytosol] + H2O [cytosol] -> ADP [cytosol] + L-alanyl-L-glutamine [cytosol] + H+ [cytosol] + phosphate [cytosol]. L-alanyl-L-glutamine transport via ABC system, periplasmatic, no gene assigned.
- L-alanyl-L-glutamate [extracellular space] <-> L-alanyl-L-glutamate [periplasm]. L-alanyl-L-glutamate diffusion extracellular to periplasm, no gene assigned.
- L-alanyl-L-glutamate [periplasm] + ATP [cytosol] + H2O [cytosol] -> ADP [cytosol] + L-alanyl-L-glutamate [cytosol] + H+ [cytosol] + phosphate [cytosol]. L-alanyl-L-glutamate transport via ABC system, periplasmatic, no gene assigned.
- L-alanylglycine [extracellular space] <-> L-alanylglycine [periplasm]. L-alanylglycine diffusion extracellular to periplasm, no gene assigned.
- L-alanylglycine [periplasm] + ATP [cytosol] + H2O [cytosol] -> ADP [cytosol] + L-alanylglycine [cytosol] + H+ [cytosol] + phosphate [cytosol]. L-alanylglycine transport via ABC system, periplasmatic, no gene assigned.
- L-alanyl-L-histidine [extracellular space] <-> L-alanyl-L-histidine [periplasm]. L-alanyl-L-histidine diffusion extracellular to periplasm, no gene assigned.
- L-alanyl-L-histidine [periplasm] + ATP [cytosol] + H2O [cytosol] -> ADP [cytosol] + L-alanyl-L-histidine [cytosol] + H+ [cytosol] + phosphate [cytosol]. L-alanyl-L-histidine transport via ABC system, periplasmatic, no gene assigned.
- L-alanyl-L-leucine [extracellular space] <-> L-alanyl-L-leucine [periplasm]. L-alanyl-L-leucine diffusion extracellular to periplasm, no gene assigned.
- L-alanyl-L-leucine [periplasm] + ATP [cytosol] + H2O [cytosol] -> ADP [cytosol] + L-alanyl-L-leucine [cytosol] + H+ [cytosol] + phosphate [cytosol]. L-alanyl-L-leucine transport via ABC system, periplasmatic, no gene assigned.
- L-alanyl-L-threonine [extracellular space] <-> L-alanyl-L-threonine [periplasm]. L-alanyl-L-threonine diffusion extracellular to periplasm, no gene assigned.
- L-alanyl-L-threonine [periplasm] + ATP [cytosol] + H2O [cytosol] -> ADP [cytosol] + L-alanyl-L-threonine [cytosol] + H+ [cytosol] + phosphate [cytosol]. L-alanyl-L-threonine transport via ABC system, periplasmatic, no gene assigned.
- D-alanine [extracellular space] <-> D-alanine [periplasm]. D-alanine diffusion extracellular to periplasm, no gene assigned.
- D-alanine [periplasm] + H+ [periplasm] <-> D-alanine [cytosol] + H+ [cytosol]. D-Alanine Transport via Proton Symport, periplasmatic, no gene assigned.
- L-alanine [extracellular space] <-> L-alanine [periplasm]. L-alanine diffusion extracellular to periplasm, no gene assigned.
- L-alanine [periplasm] <-> L-alanine [cytosol]. Transport of Alanine via Pat4, periplasmatic, no gene assigned.
- L-alanine [periplasm] + H+ [periplasm] -> L-alanine [cytosol] + H+ [cytosol]. L-alanine transport in via proton symport, periplasmatic, no gene assigned.
- L-alanine [periplasm] + Sodium [periplasm] -> L-alanine [cytosol] + Sodium [cytosol]. Alanine-Sodium Symporter, periplasmatic, no gene assigned.
- Allantoin [extracellular space] <-> Allantoin [periplasm]. Allantoin diffusion extracellular to periplasm, no gene assigned.
- Allantoin [periplasm] + H+ [periplasm] <-> Allantoin [cytosol] + H+ [cytosol]. Allatoin transport in via proton symport, periplasmatic, no gene assigned.
- 7-Amino Nitrozepam [extracellular space] <-> 7-Amino Nitrozepam [periplasm]. 7-Amino Nitrozepam diffusion extracellular to periplasm, no gene assigned.
- 7-Amino Nitrozepam [periplasm] <-> 7-Amino Nitrozepam [cytosol]. 7-Amino Nitrozepam transport, reversible, hypothetical reaction, periplasmatic, no gene assigned.
- Arbutin [extracellular space] <-> Arbutin [periplasm]. Arbutin diffusion extracellular to periplasm, no gene assigned.
- Arbutin [periplasm] + Phosphoenolpyruvate [cytosol] -> Arbutin 6-phosphate [cytosol] + Pyruvate [cytosol]. arbutin transport via PEP:Pyr PTS, periplasmatic, no gene assigned.
- L-arginine [extracellular space] <-> L-arginine [periplasm]. L-arginine diffusion extracellular to periplasm, no gene assigned.
- L-arginine [periplasm] + H+ [periplasm] -> L-arginine [cytosol] + H+ [cytosol]. L arginine transport in via proton symport, periplasmatic, no gene assigned.
- L-arginine [periplasm] + Ornithine [cytosol] <-> L-arginine [cytosol] + Ornithine [periplasm]. Y+Lat2 Utilized Transport, periplasmatic, no gene assigned.
- ATP [cytosol] + H2O [cytosol] + Ornithine [periplasm] -> ADP [cytosol] + H+ [cytosol] + Ornithine [cytosol] + phosphate [cytosol]. ornithine transport via ABC system, periplasmatic (EC 3.6.3.21), no gene assigned.
- Ornithine [extracellular space] <-> Ornithine [periplasm]. Ornithine diffusion extracellular to periplasm, no gene assigned.
- L-aspartate [extracellular space] <-> L-aspartate [periplasm]. L-aspartate diffusion extracellular to periplasm, no gene assigned.
- L-aspartate [periplasm] + ATP [cytosol] + H2O [cytosol] -> ADP [cytosol] + L-aspartate [cytosol] + H+ [cytosol] + phosphate [cytosol]. L-aspartate transport via ABC system, periplasmatic (EC 3.6.3.21), no gene assigned.
- L-aspartate [periplasm] + H+ [periplasm] <-> L-aspartate [cytosol] + H+ [cytosol]. L-aspartate reversible transport via proton symport, periplasmatic, no gene assigned.
- L-aspartate [periplasm] + 2 H+ [periplasm] -> L-aspartate [cytosol] + 2 H+ [cytosol]. Aspartate transport via proton symport (2 H) irreversible, periplasmatic, no gene assigned.
- (R)-3-hydroxybutyrate [extracellular space] <-> (R)-3-hydroxybutyrate [periplasm]. (R)-3-hydroxybutyrate diffusion extracellular to periplasm, no gene assigned.
- (R)-3-hydroxybutyrate [periplasm] <-> (R)-3-hydroxybutyrate [cytosol]. Transport of (R)-3-hydroxybutanoate [extraorganism-cytosol](passive), periplasmatic, no gene assigned.
- butanesulfonate [extracellular space] <-> butanesulfonate [periplasm]. butanesulfonate diffusion extracellular to periplasm, no gene assigned.
- ATP [cytosol] + butanesulfonate [periplasm] + H2O [cytosol] -> ADP [cytosol] + butanesulfonate [cytosol] + H+ [cytosol] + phosphate [cytosol]. butanesulfonate transport via ABC system, periplasmatic, no gene assigned.
- Butyrate [extracellular space] <-> Butyrate [periplasm]. butyrate diffusion extracellular to periplasm, no gene assigned.
- Butyrate [periplasm] + H+ [periplasm] <-> Butyrate [cytosol] + H+ [cytosol]. Butyrate Transport via Proton Symport, Reversible, periplasmatic, no gene assigned.
- calcium(2+) [extracellular space] <-> calcium(2+) [periplasm]. calcium(2+) diffusion extracellular to periplasm (EC 3.6.3.8), no gene assigned.
- calcium(2+) [periplasm] + H+ [cytosol] -> calcium(2+) [cytosol] + H+ [periplasm]. Calcium transport via proton antiport, irreversible, periplasmatic, no gene assigned.
- Cob(I)alamin [extracellular space] <-> Cob(I)alamin [periplasm]. Cob(I)alamin diffusion extracellular to periplasm, no gene assigned.
- ATP [cytosol] + Cob(I)alamin [periplasm] + H2O [cytosol] -> ADP [cytosol] + Cob(I)alamin [cytosol] + H+ [cytosol] + phosphate [cytosol]. Cob(1)alamin transport via ABC system, periplasmatic (EC 3.6.3.33), no gene assigned.
- Cob(II)alamin [extracellular space] <-> Cob(II)alamin [periplasm]. Cob(II)alamin diffusion extracellular to periplasm, no gene assigned.
- ATP [cytosol] + Cob(II)alamin [periplasm] + H2O [cytosol] -> ADP [cytosol] + Cob(II)alamin [cytosol] + H+ [cytosol] + phosphate [cytosol]. Cob(II)alamin transport via ABC system, periplasmatic, no gene assigned.
- ATP [cytosol] + Cadmium [cytosol] + H2O [cytosol] -> ADP [cytosol] + Cadmium [periplasm] + H+ [cytosol] + phosphate [cytosol]. cadmium transport out via ABC system, periplasmatic, no gene assigned.
- Cadmium [cytosol] + H+ [periplasm] + potassium [periplasm] <-> Cadmium [periplasm] + H+ [cytosol] + potassium [cytosol]. cadmium transport out via antiport, reversible, periplasmatic, no gene assigned.
- Cadmium [extracellular space] <-> Cadmium [periplasm]. Cadmium diffusion extracellular to periplasm, no gene assigned.
- potassium [periplasm] <-> potassium [cytosol]. potassium transport via uniport reversible (facilitated diffusion), periplasmatic, no gene assigned.
- H+ [periplasm] + potassium [cytosol] -> H+ [cytosol] + potassium [periplasm]. potassium proton antiporter irreversible, periplasmatic, no gene assigned.
- potassium [extracellular space] <-> potassium [periplasm]. potassium diffusion extracellular to periplasm, no gene assigned.
- H+ [periplasm] + potassium [periplasm] + Zinc [cytosol] <-> H+ [cytosol] + potassium [cytosol] + Zinc [periplasm]. ZN2t4, periplasmatic, no gene assigned.
- Zinc [extracellular space] <-> Zinc [periplasm]. Zinc diffusion extracellular to periplasm, no gene assigned.
- ATP [cytosol] + H2O [cytosol] + Zinc [periplasm] -> ADP [cytosol] + H+ [cytosol] + phosphate [cytosol] + Zinc [cytosol]. zinc transport via ABC system, periplasmatic (EC 3.6.3.5), no gene assigned.
- L-cysteinylglycine [extracellular space] <-> L-cysteinylglycine [periplasm]. L-cysteinylglycine diffusion extracellular to periplasm, no gene assigned.
- ATP [cytosol] + L-cysteinylglycine [periplasm] + H2O [cytosol] -> ADP [cytosol] + L-cysteinylglycine [cytosol] + H+ [cytosol] + phosphate [cytosol]. L-cysteinylglycine transport via ABC system, periplasmatic, no gene assigned.
- Chloramphenicol [extracellular space] <-> Chloramphenicol [periplasm]. Chloramphenicol diffusion extracellular to periplasm, no gene assigned.
- Chloramphenicol [periplasm] <-> Chloramphenicol [cytosol]. Chloramphenicol transport, reversible, hypothetical reaction, periplasmatic, no gene assigned.
- Choline [extracellular space] <-> Choline [periplasm]. Choline diffusion extracellular to periplasm, no gene assigned.
- Choline [periplasm] + H+ [periplasm] <-> Choline [cytosol] + H+ [cytosol]. choline transport via proton symport, reversible, periplasmatic, no gene assigned.
- Citrate [extracellular space] <-> Citrate [periplasm]. Citrate diffusion extracellular to periplasm, no gene assigned.
- ATP [cytosol] + 2 Citrate [periplasm] + Fe3+ [periplasm] + H2O [cytosol] -> ADP [cytosol] + 2 Citrate [cytosol] + Fe3+ [cytosol] + H+ [cytosol] + phosphate [cytosol]. iron (III) dicitrate transport via ABC system, periplasmatic, no gene assigned.
- Chloride [extracellular space] <-> Chloride [periplasm]. Chloride diffusion extracellular to periplasm, no gene assigned.
- Chloride [periplasm] <-> Chloride [cytosol]. Major Facilitator(MFS) TCDB:2.A.1.14.6, periplasmatic, no gene assigned.
- CO2 [extracellular space] <-> CO2 [periplasm]. carbon dioxide diffusion extracellular to periplasm, no gene assigned.
- CO2 [periplasm] <-> CO2 [cytosol]. CO2 Transporter via Diffusion, periplasmatic, no gene assigned.
- Co2+ [extracellular space] <-> Co2+ [periplasm]. Co2+ diffusion extracellular to periplasm, no gene assigned.
- Co2+ [cytosol] <-> Co2+ [periplasm]. cobalt transport in/out via permease (no H+), periplasmatic, no gene assigned.
- cytosine [extracellular space] <-> cytosine [periplasm]. cytosine diffusion extracellular to periplasm, no gene assigned.
- cytosine [periplasm] + H+ [periplasm] -> cytosine [cytosol] + H+ [cytosol]. cytosine transport in via proton symport, periplasmatic, no gene assigned.
- Cu2+ [extracellular space] <-> Cu2+ [periplasm]. Cu2+ diffusion extracellular to periplasm, no gene assigned.
- ATP [cytosol] + Cu2+ [periplasm] + H2O [cytosol] -> ADP [cytosol] + Cu2+ [cytosol] + H+ [cytosol] + phosphate [cytosol]. Copper transport via ABC system, periplasmatic, no gene assigned.
- ATP [cytosol] + Cu2+ [cytosol] + H2O [cytosol] -> ADP [cytosol] + Cu2+ [periplasm] + H+ [cytosol] + phosphate [cytosol]. Copper export via ATPase, periplasmatic, no gene assigned.
- Cyanate [extracellular space] <-> Cyanate [periplasm]. Cyanate diffusion extracellular to periplasm, no gene assigned.
- Cyanate [periplasm] + H+ [periplasm] -> Cyanate [cytosol] + H+ [cytosol]. Cyanate transport via proton symport, periplasmatic, no gene assigned.
- Clonazepam [extracellular space] <-> Clonazepam [periplasm]. Clonazepam diffusion extracellular to periplasm, no gene assigned.
- Clonazepam [periplasm] <-> Clonazepam [cytosol]. Clonazepam transport, reversible, hypothetical reaction, periplasmatic, no gene assigned.
- ethanesulfonate [extracellular space] <-> ethanesulfonate [periplasm]. ethanesulfonate diffusion extracellular to periplasm, no gene assigned.
- ATP [cytosol] + ethanesulfonate [periplasm] + H2O [cytosol] -> ADP [cytosol] + ethanesulfonate [cytosol] + H+ [cytosol] + phosphate [cytosol]. ethanesulfonate transport via ABC system, periplasmatic, no gene assigned.
- Ethanol [extracellular space] <-> Ethanol [periplasm]. ethanol diffusion extracellular to periplasm, no gene assigned.
- Ethanol [periplasm] + H+ [periplasm] <-> Ethanol [cytosol] + H+ [cytosol]. ethanol reversible transport via proton symport, periplasmatic, no gene assigned.
- Fe2+ [extracellular space] <-> Fe2+ [periplasm]. Fe2+ diffusion extracellular to periplasm, no gene assigned.
- ATP [cytosol] + Fe2+ [periplasm] + H2O [cytosol] -> ADP [cytosol] + Fe2+ [cytosol] + H+ [cytosol] + phosphate [cytosol]. iron (II) transport via ABC system, periplasmatic, no gene assigned.
- Fe3+ [extracellular space] <-> Fe3+ [periplasm]. Fe3+ diffusion extracellular to periplasm, no gene assigned.
- ATP [cytosol] + Fe3+ [periplasm] + H2O [cytosol] -> ADP [cytosol] + Fe3+ [cytosol] + H+ [cytosol] + phosphate [cytosol]. iron (III) transport via ABC system, periplasmatic (EC 3.6.3.30), no gene assigned.
- Ferrichrome [extracellular space] <-> Ferrichrome [periplasm]. Ferrichrome diffusion extracellular to periplasm, no gene assigned.
- ATP [cytosol] + Ferrichrome [periplasm] + H2O [cytosol] -> ADP [cytosol] + Ferrichrome [cytosol] + H+ [cytosol] + phosphate [cytosol]. Ferrichrome transport via ABC module, periplasmatic (EC 3.6.3.34), no gene assigned.
- D-Fructose [extracellular space] <-> D-Fructose [periplasm]. D-Fructose diffusion extracellular to periplasm, no gene assigned.
- D-Fructose [periplasm] + Phosphoenolpyruvate [cytosol] -> D-Fructose 1-phosphate [cytosol] + Pyruvate [cytosol]. D-fructose transport via PEP:Pyr PTS, periplasmatic, no gene assigned.
- Fumarate [extracellular space] <-> Fumarate [periplasm]. Fumarate diffusion extracellular to periplasm, no gene assigned.
- Fumarate [periplasm] + 2 H+ [periplasm] -> Fumarate [cytosol] + 2 H+ [cytosol]. Fumarate transport via proton symport (2 H), periplasmatic, no gene assigned.
- Fumarate [cytosol] <-> Fumarate [periplasm]. Fumarate transport via diffusion, periplasmatic, no gene assigned.
- D-Galactonate [extracellular space] <-> D-Galactonate [periplasm]. D-Galactonate diffusion extracellular to periplasm, no gene assigned.
- D-Galactonate [periplasm] + H+ [periplasm] <-> D-Galactonate [cytosol] + H+ [cytosol]. D-galactonate transport via proton symport, reversible, periplasmatic, no gene assigned.
- D-Galactarate [extracellular space] <-> D-Galactarate [periplasm]. D-Galactarate diffusion extracellular to periplasm, no gene assigned.
- D-Galactarate [periplasm] + H+ [periplasm] <-> D-Galactarate [cytosol] + H+ [cytosol]. galactarate transport in via proton symport, periplasmatic, no gene assigned.
- galactitol [extracellular space] <-> galactitol [periplasm]. galactitol diffusion extracellular to periplasm, no gene assigned.
- galactitol [periplasm] + Phosphoenolpyruvate [cytosol] -> Galactitol 1-phosphate [cytosol] + Pyruvate [cytosol]. Galactitol transport via PEP:Pyr PTS, periplasmatic, no gene assigned.
- D-Glucosamine [extracellular space] <-> D-Glucosamine [periplasm]. D-Glucosamine diffusion extracellular to periplasm, no gene assigned.
- D-Glucosamine [periplasm] + Phosphoenolpyruvate [cytosol] -> D-Glucosamine 6-phosphate [cytosol] + Pyruvate [cytosol]. D-glucosamine transport via PEP:Pyr PTS, periplasmatic, no gene assigned.
- glycolaldehyde [extracellular space] <-> glycolaldehyde [periplasm]. glycolaldehyde diffusion extracellular to periplasm, no gene assigned.
- glycolaldehyde [periplasm] <-> glycolaldehyde [cytosol]. Glycoaldehydye reversible transport, periplasmatic, no gene assigned.
- D-gluconate [extracellular space] <-> D-gluconate [periplasm]. D-gluconate diffusion extracellular to periplasm, no gene assigned.
- D-glucarate(2-) [extracellular space] <-> D-glucarate(2-) [periplasm]. D-glucarate(2-) diffusion extracellular to periplasm, no gene assigned.
- D-glucarate(2-) [periplasm] + H+ [periplasm] <-> D-glucarate(2-) [cytosol] + H+ [cytosol]. glucarate transport in via proton symport, periplasmatic, no gene assigned.
- D-glucose [extracellular space] <-> D-glucose [periplasm]. D-glucose diffusion extracellular to periplasm, no gene assigned.
- D-glucose [periplasm] + Phosphoenolpyruvate [cytosol] -> D-Glucose 6-phosphate [cytosol] + Pyruvate [cytosol]. D-glucose transport via PEP:Pyr PTS, periplasmatic, no gene assigned.
- L-glutamate [extracellular space] <-> L-glutamate [periplasm]. L-glutamate diffusion extracellular to periplasm, no gene assigned.
- ATP [cytosol] + L-glutamate [periplasm] + H2O [cytosol] -> ADP [cytosol] + L-glutamate [cytosol] + H+ [cytosol] + phosphate [cytosol]. L-glutamate transport via ABC system, periplasmatic (EC 3.6.3.21), no gene assigned.
- L-glutamate [periplasm] + H+ [periplasm] <-> L-glutamate [cytosol] + H+ [cytosol]. L-glutamate transport via proton symport, reversible, periplasmatic, no gene assigned.
- L-glutamate [periplasm] + Sodium [periplasm] <-> L-glutamate [cytosol] + Sodium [cytosol]. Na+/glutamate symport (reversible), periplasmatic, no gene assigned.
- Glycyl-L-asparagine [extracellular space] <-> Glycyl-L-asparagine [periplasm]. Glycyl-L-asparagine diffusion extracellular to periplasm, no gene assigned.
- ATP [cytosol] + Glycyl-L-asparagine [periplasm] + H2O [cytosol] -> ADP [cytosol] + Glycyl-L-asparagine [cytosol] + H+ [cytosol] + phosphate [cytosol]. Glycyl-L-asparagine transport via ABC system, periplasmatic, no gene assigned.
- Glycyl-L-aspartate [extracellular space] <-> Glycyl-L-aspartate [periplasm]. Glycyl-L-aspartate diffusion extracellular to periplasm, no gene assigned.
- ATP [cytosol] + Glycyl-L-aspartate [periplasm] + H2O [cytosol] -> ADP [cytosol] + Glycyl-L-aspartate [cytosol] + H+ [cytosol] + phosphate [cytosol]. Glycyl-L-aspartate transport via ABC system, periplasmatic, no gene assigned.
- glycine betaine [extracellular space] <-> glycine betaine [periplasm]. glycine betaine diffusion extracellular to periplasm, no gene assigned.
- ATP [cytosol] + glycine betaine [periplasm] + H2O [cytosol] -> ADP [cytosol] + glycine betaine [cytosol] + H+ [cytosol] + phosphate [cytosol]. Glycine betaine transport via ABC system, periplasmatic, no gene assigned.
- glycine betaine [periplasm] + H+ [periplasm] <-> glycine betaine [cytosol] + H+ [cytosol]. Glycine betaine transport via proton symport, reversible, periplasmatic, no gene assigned.
- Gly-Cys [extracellular space] <-> Gly-Cys [periplasm]. Gly-Cys diffusion extracellular to periplasm, no gene assigned.
- ATP [cytosol] + Gly-Cys [periplasm] + H2O [cytosol] -> ADP [cytosol] + Gly-Cys [cytosol] + H+ [cytosol] + phosphate [cytosol]. Gly-Cys ABC transporter, periplasmatic, no gene assigned.
- Glycyl-L-glutamine [extracellular space] <-> Glycyl-L-glutamine [periplasm]. Glycyl-L-glutamine diffusion extracellular to periplasm, no gene assigned.
- ATP [cytosol] + Glycyl-L-glutamine [periplasm] + H2O [cytosol] -> ADP [cytosol] + Glycyl-L-glutamine [cytosol] + H+ [cytosol] + phosphate [cytosol]. Glycyl-L-glutamine transport via ABC system, periplasmatic, no gene assigned.
- Glycyl-L-glutamate [extracellular space] <-> Glycyl-L-glutamate [periplasm]. Glycyl-L-glutamate diffusion extracellular to periplasm, no gene assigned.
- ATP [cytosol] + Glycyl-L-glutamate [periplasm] + H2O [cytosol] -> ADP [cytosol] + Glycyl-L-glutamate [cytosol] + H+ [cytosol] + phosphate [cytosol]. Glycyl-L-glutamate transport via ABC system, periplasmatic, no gene assigned.
- Glycylleucine [extracellular space] <-> Glycylleucine [periplasm]. Glycylleucine diffusion extracellular to periplasm, no gene assigned.
- Glycylleucine [periplasm] + H+ [periplasm] -> Glycylleucine [cytosol] + H+ [cytosol]. Transport of Glycylleucine by the Apical Pept1 Amino Acid Transporters, periplasmatic, no gene assigned.
- Glycyl-L-methionine [extracellular space] <-> Glycyl-L-methionine [periplasm]. Glycyl-L-methionine diffusion extracellular to periplasm, no gene assigned.
- ATP [cytosol] + Glycyl-L-methionine [periplasm] + H2O [cytosol] -> ADP [cytosol] + Glycyl-L-methionine [cytosol] + H+ [cytosol] + phosphate [cytosol]. Glycyl-L-methionine transport via ABC system, periplasmatic, no gene assigned.
- Glycylphenylalanine [extracellular space] <-> Glycylphenylalanine [periplasm]. Glycylphenylalanine diffusion extracellular to periplasm, no gene assigned.